The Consensus Genome-Scale Metabolic Model of Yeast (SysBioChalmers/overflow): Carbon metabolism
Organism: an organism or community that the file does not name
102 reactions and 103 genes.

reaction | equation | compartment | EC | gene rule | PMID
acetyl-CoA synthetase | acetate + ATP + CoA → acetyl-CoA + AMP + diphosphate | mitochondrion | 6.2.1.1 | COBRAProtein13 [ACS1] | -
acetyl-CoA C-acetyltransferase | 2 acetyl-CoA → acetoacetyl-CoA + CoA | mitochondrion | 2.3.1.9 | COBRAProtein843 [ERG10] | -
citrate synthase | acetyl-CoA + H2O + oxaloacetate → citrate + CoA + H+ | mitochondrion | 2.3.3.1 | COBRAProtein748 [CIT1] or COBRAProtein881 [CIT3] | 9140965
citrate to cis-aconitate(3-) | citrate ⇌ cis-aconitate + H2O | mitochondrion | 4.2.1.3 | COBRAProtein628 [ACO1] | 21623372
cis-aconitate(3-) to isocitrate | cis-aconitate + H2O ⇌ isocitrate | mitochondrion | 4.2.1.3 | COBRAProtein628 [ACO1] | 21623372
isocitrate dehydrogenase (NAD+) | isocitrate + NAD → 2-oxoglutarate + CO2 + NADH | mitochondrion | 1.1.1.41 | COBRAProtein719 [IDH1] and COBRAProtein804 [IDH2] | 1644826
L-alanine transaminase | 2-oxoglutarate + L-alanine ⇌ L-glutamate + pyruvate | mitochondrion | 2.6.1.2 | COBRAProtein596 [ALT1] | -
aspartate transaminase | L-glutamate + oxaloacetate → 2-oxoglutarate + L-aspartate | mitochondrion | 2.6.1.1 | COBRAProtein536 [AAT1] | 1482685
L-erythro-4-hydroxyglutamate:2-oxoglutarate aminotransferase | 2-oxoglutarate + erythro-4-hydroxy-L-glutamic acid → 4-hydroxy-2-oxoglutarate + L-glutamate | mitochondrion | 2.6.1.1 | COBRAProtein536 [AAT1] | -
oxoglutarate dehydrogenase (lipoamide) | 2-oxoglutarate + H+ + lipoamide → CO2 + S(8)-succinyldihydrolipoamide | mitochondrion | 1.2.4.2, 1.8.1.4, 2.3.1.61 | COBRAProtein176 [KGD2] and COBRAProtein290 [LPD1] and COBRAProtein446 [KGD1] | 10224250
oxoglutarate dehydrogenase (dihydrolipoamide S-succinyltransferase) | CoA + S(8)-succinyldihydrolipoamide → dihydrolipoamide + succinyl-CoA | mitochondrion | 1.2.4.2, 1.8.1.4, 2.3.1.61 | COBRAProtein176 [KGD2] and COBRAProtein290 [LPD1] and COBRAProtein446 [KGD1] | 2178788
glycine-cleavage complex (lipoamide) | dihydrolipoamide + NAD → H+ + lipoamide + NADH | mitochondrion | 1.2.4.2, 1.4.4.2, 1.8.1.4, 2.1.2.10, 2.3.1.61 | (COBRAProtein12 [GCV3] and COBRAProtein160 [GCV1] and COBRAProtein290 [LPD1] and COBRAProtein689 [GCV2]) or (COBRAProtein176 [KGD2] and COBRAProtein290 [LPD1] and COBRAProtein446 [KGD1]) | -
glycine-cleavage complex (lipoamide) | H+ + L-glycine + lipoamide → CO2 + S(8)-aminomethyldihydrolipoamide | mitochondrion | 1.4.4.2, 1.8.1.4, 2.1.2.10 | COBRAProtein12 [GCV3] and COBRAProtein160 [GCV1] and COBRAProtein290 [LPD1] and COBRAProtein689 [GCV2] | -
glycine-cleavage system (lipoamide) | S(8)-aminomethyldihydrolipoamide + THF → 5,10-methylenetetrahydrofolate + ammonium + dihydrolipoamide | mitochondrion | 1.4.4.2, 1.8.1.4, 2.1.2.10 | COBRAProtein12 [GCV3] and COBRAProtein160 [GCV1] and COBRAProtein290 [LPD1] and COBRAProtein689 [GCV2] | -
glycine hydroxymethyltransferase | L-serine + THF ⇌ 5,10-methylenetetrahydrofolate + H2O + L-glycine | mitochondrion | 2.1.2.1 | COBRAProtein89 [SHM1] | 22672422, 8852837
glycine cleavage system | L-glycine + NAD + THF → 5,10-methylenetetrahydrofolate + ammonium + CO2 + NADH | mitochondrion | 1.4.4.2, 1.8.1.4, 2.1.2.10 | COBRAProtein12 [GCV3] and COBRAProtein160 [GCV1] and COBRAProtein290 [LPD1] and COBRAProtein689 [GCV2] | -
glycine-cleavage complex (lipoylprotein) | H+ + L-glycine + lipoylprotein → CO2 + S(8)-aminomethyldihydrolipoylprotein | mitochondrion | 1.4.4.2, 1.8.1.4, 2.1.2.10 | COBRAProtein12 [GCV3] and COBRAProtein160 [GCV1] and COBRAProtein290 [LPD1] and COBRAProtein689 [GCV2] | -
glycine-cleavage complex (lipoylprotein) | S(8)-aminomethyldihydrolipoylprotein + THF → 5,10-methylenetetrahydrofolate + ammonium + dihydrolipoylprotein | mitochondrion | 1.4.4.2, 1.8.1.4, 2.1.2.10 | COBRAProtein12 [GCV3] and COBRAProtein160 [GCV1] and COBRAProtein290 [LPD1] and COBRAProtein689 [GCV2] | -
glycine-cleavage complex (lipoylprotein) | dihydrolipoylprotein + NAD → H+ + lipoylprotein + NADH | mitochondrion | 1.4.4.2, 1.8.1.4, 2.1.2.10 | COBRAProtein12 [GCV3] and COBRAProtein160 [GCV1] and COBRAProtein290 [LPD1] and COBRAProtein689 [GCV2] | -
succinate-CoA ligase (ADP-forming) | ADP + phosphate + succinyl-CoA → ATP + CoA + succinate | mitochondrion | 6.2.1.5 | COBRAProtein372 [LSC2] and COBRAProtein805 [LSC1] | 9874242
succinate dehydrogenase (ubiquinone-6) | succinate + ubiquinone-6 ⇌ fumarate + ubiquinol-6 | mitochondrion | 1.3.5.1 | (COBRAProtein179 [SDH4] and COBRAProtein462 [YJL045W] and COBRAProtein541 [SDH3] and COBRAProtein576 [SDH2]) or (COBRAProtein179 [SDH4] and COBRAProtein541 [SDH3] and COBRAProtein543 [SDH1] and COBRAProtein576 [SDH2]) | 9929002
fumarase | fumarate + H2O ⇌ (S)-malate | mitochondrion | 4.2.1.2 | COBRAProtein875 [FUM1] | 9627400
malate dehydrogenase | (S)-malate + NAD ⇌ H+ + NADH + oxaloacetate | mitochondrion | 1.1.1.37 | COBRAProtein532 [MDH1] | 9175438
2-methylcitrate synthase | H2O + oxaloacetate + propionyl-CoA → 2-methylcitrate + CoA + H+ | mitochondrion | 2.3.3.1 | COBRAProtein881 [CIT3] | 16332871
malic enzyme (NAD) | (S)-malate + NAD → CO2 + NADH + pyruvate | mitochondrion | 1.1.1.38 | COBRAProtein526 [MAE1] | 9603875, 15491864, 22851014
pyruvate dehydrogenase | CoA + NAD + pyruvate → acetyl-CoA + CO2 + NADH | mitochondrion | 1.2.4.1, 1.8.1.4, 2.3.1.12 | COBRAProtein83 [PDB1] and COBRAProtein285 [PDA1] and COBRAProtein290 [LPD1] and COBRAProtein364 [PDX1] and COBRAProtein722 [LAT1] | 8433986
malic enzyme (NADP) | (S)-malate + NADP(+) → CO2 + NADPH + pyruvate | mitochondrion | 1.1.1.38 | COBRAProtein526 [MAE1] | 9603875, 15491864, 22851014
isocitrate dehydrogenase | isocitrate + NADP(+) → 2-oxoglutarate + CO2 + NADPH | mitochondrion | 1.1.1.42 | COBRAProtein131 [IDP1] | 1989987, 8099357
acetyl-CoA synthetase nuclear | acetate + ATP + CoA → acetyl-CoA + AMP + diphosphate | nucleus | 6.2.1.1 | COBRAProtein605 [ACS2] | 16857587
aldehyde dehydrogenase (2-methylbutanol, NAD) | 2-methylbutanal + H+ + NADH → 2-methylbutanol + NAD | cytoplasm | 1.1.1.-, 1.1.1.1, 1.1.1.284 | COBRAProtein66 [ADH5] or COBRAProtein144 [SFA1] or COBRAProtein776 [ADH1] | 12702265
aldehyde dehydrogenase (2-phenylethanol, NAD) | H+ + NADH + phenylacetaldehyde → 2-phenylethanol + NAD | cytoplasm | 1.1.1.-, 1.1.1.1, 1.1.1.284 | COBRAProtein66 [ADH5] or COBRAProtein144 [SFA1] or COBRAProtein776 [ADH1] | 12702265
aldehyde dehydrogenase (isoamyl alcohol, NAD) | 3-methylbutanal + H+ + NADH → isoamylol + NAD | cytoplasm | 1.1.1.-, 1.1.1.1, 1.1.1.284 | COBRAProtein66 [ADH5] or COBRAProtein144 [SFA1] or COBRAProtein776 [ADH1] | 12702265
aldehyde dehydrogenase (isobutyl alcohol, NAD) | H+ + isobutyraldehyde + NADH → isobutanol + NAD | cytoplasm | 1.1.1.-, 1.1.1.1, 1.1.1.284 | COBRAProtein66 [ADH5] or COBRAProtein144 [SFA1] or COBRAProtein776 [ADH1] | 12702265
aldehyde dehydrogenase (tryptophol, NAD) | H+ + indol-3-ylacetaldehyde + NADH → NAD + tryptophol | cytoplasm | 1.1.1.-, 1.1.1.1, 1.1.1.284 | COBRAProtein66 [ADH5] or COBRAProtein144 [SFA1] or COBRAProtein776 [ADH1] | 12702265
catalase | 2 hydrogen peroxide → 2 H2O + oxygen | cytoplasm | 1.11.1.6 | COBRAProtein345 [CTT1] | 3536508
catalase | 2 hydrogen peroxide → 2 H2O + oxygen | peroxisome | 1.11.1.6 | COBRAProtein188 [CTA1] | 9931255
citrate to cis-aconitate(3-), cytoplasmic | citrate ⇌ cis-aconitate + H2O | cytoplasm | 4.2.1.3 | COBRAProtein628 [ACO1] | 15975908
cis-aconitate(3-) to isocitrate | cis-aconitate + H2O ⇌ isocitrate | cytoplasm | 4.2.1.3 | COBRAProtein628 [ACO1] | 15975908
isocitrate dehydrogenase (NADP) | isocitrate + NADP(+) ⇌ 2-oxoglutarate + CO2 + NADPH | cytoplasm | 1.1.1.42 | COBRAProtein611 [IDP2] | 9175438
aspartate transaminase | 2-oxoglutarate + L-aspartate ⇌ L-glutamate + oxaloacetate | cytoplasm | 2.6.1.1 | COBRAProtein586 [AAT2] | 1859361
phosphoserine transaminase | 3-phospho-hydroxypyruvate + L-glutamate → 2-oxoglutarate + 3-phospho-serine | cytoplasm | 2.6.1.52 | COBRAProtein814 [SER1] | 8017107
L-erythro-4-hydroxyglutamate:2-oxoglutarate aminotransferase | 2-oxoglutarate + erythro-4-hydroxy-L-glutamic acid → 4-hydroxy-2-oxoglutarate + L-glutamate | cytoplasm | 2.6.1.1 | COBRAProtein586 [AAT2] | -
phosphoserine phosphatase (L-serine) | 3-phospho-serine + H2O → L-serine + phosphate | cytoplasm | 3.1.3.3 | COBRAProtein368 [SER2] | 1326413
glycine hydroxymethyltransferase | L-serine + THF ⇌ 5,10-methylenetetrahydrofolate + H2O + L-glycine | cytoplasm | 2.1.2.1 | COBRAProtein592 [SHM2] | 8852837
5,10-methylenetetrahydrofolate reductase (NADPH) | 5,10-methylenetetrahydrofolate + 2 H+ + NADPH → 5-methyltetrahydrofolate + NADP(+) | cytoplasm | 1.5.1.20 | COBRAProtein318 [MET13] or COBRAProtein842 [MET12] | 21623372
glucose 6-phosphate dehydrogenase | D-glucose 6-phosphate + NADP(+) → 6-O-phosphono-D-glucono-1,5-lactone + H+ + NADPH | cytoplasm | 1.1.1.49 | COBRAProtein736 [ZWF1] | 2269430
6-phosphogluconolactonase | 6-O-phosphono-D-glucono-1,5-lactone + H2O → 6-phospho-D-gluconate + H+ | cytoplasm | 3.1.1.31 | COBRAProtein374 [SOL4] or COBRAProtein423 [SOL3] | 14454532
phosphogluconate dehydrogenase | 6-phospho-D-gluconate + NADP(+) → CO2 + D-ribulose 5-phosphate + NADPH | cytoplasm | 1.1.1.44 | COBRAProtein377 [GND2] or COBRAProtein425 [GND1] | 24626
ribose-5-phosphate isomerase | D-ribulose 5-phosphate ⇌ ribose-5-phosphate | cytoplasm | 5.3.1.6 | COBRAProtein794 [RKI1] | 9763699
phosphoribosylpyrophosphate synthetase | ATP + ribose-5-phosphate → AMP + H+ + PRPP | cytoplasm | 2.7.6.1 | (COBRAProtein547 [PRS1] and COBRAProtein279 [PRS2]) or (COBRAProtein547 [PRS1] and COBRAProtein388 [PRS3]) or (COBRAProtein547 [PRS1] and COBRAProtein28 [PRS4]) or (COBRAProtein279 [PRS2] and COBRAProtein771 [PRS5]) or (COBRAProtein28 [PRS4] and COBRAProtein771 [PRS5]) | 10212224
transketolase 1 | D-xylulose 5-phosphate + ribose-5-phosphate ⇌ glyceraldehyde 3-phosphate + sedoheptulose 7-phosphate | cytoplasm | 2.2.1.1 | COBRAProtein61 [TKL2] or COBRAProtein894 [TKL1] | 8268320
fructose-bisphosphate aldolase | D-fructose 1,6-bisphosphate ⇌ dihydroxyacetone phosphate + glyceraldehyde 3-phosphate | cytoplasm | 4.1.2.13 | COBRAProtein529 [FBA1] | 8435847
D-fructose 1-phosphate D-glyceraldehyde-3-phosphate-lyase | D-fructose 1-phosphate ⇌ D-glyceraldehyde + dihydroxyacetone phosphate | cytoplasm | 4.1.2.13 | COBRAProtein529 [FBA1] | -
sedoheptulose 1,7-bisphosphate D-glyceraldehyde-3-phosphate-lyase | sedoheptulose 1,7-bisphosphate ⇌ D-erythrose 4-phosphate + dihydroxyacetone phosphate | cytoplasm | 4.1.2.13 | COBRAProtein529 [FBA1] | -
transaldolase | glyceraldehyde 3-phosphate + sedoheptulose 7-phosphate ⇌ D-erythrose 4-phosphate + D-fructose 6-phosphate | cytoplasm | 2.2.1.2 | COBRAProtein635 [TAL1] | 8300619
transketolase 2 | D-erythrose 4-phosphate + D-xylulose 5-phosphate ⇌ D-fructose 6-phosphate + glyceraldehyde 3-phosphate | cytoplasm | 2.2.1.1 | COBRAProtein61 [TKL2] or COBRAProtein894 [TKL1] | -
glucose-6-phosphate isomerase | D-glucose 6-phosphate ⇌ D-fructose 6-phosphate | cytoplasm | 5.3.1.9 | COBRAProtein76 [PGI1] | 8435847
phosphofructokinase | ATP + D-fructose 6-phosphate → ADP + D-fructose 1,6-bisphosphate + H+ | cytoplasm | 2.7.1.11 | COBRAProtein691 [PFK2] or (COBRAProtein370 [PFK1] and COBRAProtein691 [PFK2]) | 3007939
fructose-bisphosphatase | D-fructose 1,6-bisphosphate + H2O → D-fructose 6-phosphate + phosphate | cytoplasm | 3.1.3.11 | COBRAProtein639 [FBP1] | -
glyceraldehyde-3-phosphate dehydrogenase | glyceraldehyde 3-phosphate + NAD + phosphate ⇌ 1,3-bisphospho-D-glycerate + H+ + NADH | cytoplasm | 1.2.1.12 | COBRAProtein363 [TDH3] or COBRAProtein463 [TDH1] or COBRAProtein490 [TDH2] | 3905788
diphosphoglyceromutase | 1,3-bisphospho-D-glycerate ⇌ 2,3-bisphospho-D-glyceric acid + H+ | cytoplasm | 5.4.2.11 | COBRAProtein544 [GPM1] | 6313356
phosphoglycerate kinase | 1,3-bisphospho-D-glycerate + ADP ⇌ 3-phosphonato-D-glycerate(3-) + ATP | cytoplasm | 2.7.2.3 | COBRAProtein111 [PGK1] | 6347186
phosphoglycerate dehydrogenase | 3-phosphonato-D-glycerate(3-) + NAD → 3-phospho-hydroxypyruvate + H+ + NADH | cytoplasm | 1.1.1.399, 1.1.1.95 | COBRAProtein275 [SER3] or COBRAProtein437 [SER33] | 12525494
phosphoglycerate mutase | 3-phosphonato-D-glycerate(3-) ⇌ 2-phospho-D-glyceric acid | cytoplasm | 5.4.2.11 | COBRAProtein544 [GPM1] | 3033435
enolase | 2-phospho-D-glyceric acid ⇌ H2O + phosphoenolpyruvate | cytoplasm | 4.2.1.11 | COBRAProtein943 [ERR2] or COBRAProtein375 [ENO1] or COBRAProtein424 [ENO2] or COBRAProtein941 [ERR3] or COBRAProtein942 [ERR1] | 7520111
pyruvate kinase | ADP + H+ + phosphoenolpyruvate → ATP + pyruvate | cytoplasm | 2.7.1.40 | COBRAProtein11 [CDC19] or COBRAProtein834 [PYK2] | 6185493
pyruvate carboxylase | ATP + bicarbonate + pyruvate → ADP + H+ + oxaloacetate + phosphate | cytoplasm | 6.4.1.1 | COBRAProtein82 [PYC2] or COBRAProtein311 [PYC1] | -
malate dehydrogenase, cytoplasmic | (S)-malate + NAD ⇌ H+ + NADH + oxaloacetate | cytoplasm | 1.1.1.37 | COBRAProtein780 [MDH2] | 11914276
phosphoenolpyruvate carboxykinase | ATP + oxaloacetate → ADP + CO2 + phosphoenolpyruvate | cytoplasm | 4.1.1.49 | COBRAProtein570 [PCK1] | -
triose-phosphate isomerase | dihydroxyacetone phosphate ⇌ glyceraldehyde 3-phosphate | cytoplasm | 5.3.1.1 | COBRAProtein167 [TPI1] | 6759603
phosphofructokinase (s7p) | ATP + sedoheptulose 7-phosphate → ADP + H+ + sedoheptulose 1,7-bisphosphate | cytoplasm | 2.7.1.11 | COBRAProtein691 [PFK2] or (COBRAProtein370 [PFK1] and COBRAProtein691 [PFK2]) | -
sedoheptulose bisphosphatase | sedoheptulose 1,7-bisphosphate → phosphate + sedoheptulose 7-phosphate | cytoplasm | 3.1.3.37 | COBRAProtein560 [SHB17] | 21663798, 22672422
ribulose 5-phosphate 3-epimerase | D-ribulose 5-phosphate ⇌ D-xylulose 5-phosphate | cytoplasm | 5.1.3.1 | COBRAProtein472 [RPE1] | 9032985
L-serine deaminase | L-serine → ammonium + pyruvate | cytoplasm | 4.3.1.17, 4.3.1.19 | COBRAProtein107 [CHA1] | 2194168
isocitrate lyase | isocitrate → glyoxylate + succinate | cytoplasm | 4.1.3.1, 4.1.3.30 | COBRAProtein271 [ICL1] | -
alanine glyoxylate aminotransferase | glyoxylate + L-alanine → L-glycine + pyruvate | cytoplasm | 2.6.1.44 | COBRAProtein292 [AGX1] | -
malate synthase | acetyl-CoA + glyoxylate + H2O → (S)-malate + CoA + H+ | cytoplasm | 2.3.3.9 | COBRAProtein456 [DAL7] or COBRAProtein727 [MLS1] | -
fumarase, cytoplasmic | fumarate + H2O ⇌ (S)-malate | cytoplasm | 4.2.1.2 | COBRAProtein875 [FUM1] | 11585823, 20231875
cysteine synthase | hydrogen sulfide + O-acetyl-L-serine → acetate + H+ + L-cysteine | cytoplasm | 2.5.1.47, 2.5.1.49 | COBRAProtein627 [MET17] | 21623372, 7765825
acetyl-CoA synthetase | acetate + ATP + CoA → acetyl-CoA + AMP + diphosphate | cytoplasm | 6.2.1.1 | COBRAProtein13 [ACS1] or COBRAProtein605 [ACS2] | 8910545
acetyl-CoA C-acetyltransferase | 2 acetyl-CoA → acetoacetyl-CoA + CoA | cytoplasm | 2.3.1.9 | COBRAProtein843 [ERG10] | -
dihydroxyacetone kinase | ATP + glycerone → ADP + dihydroxyacetone phosphate + H+ | cytoplasm | 2.7.1.28, 2.7.1.29 | COBRAProtein294 [DAK2] or COBRAProtein657 [DAK1] | -
hexokinase (D-fructose:ATP) | ATP + D-fructose → ADP + D-fructose 6-phosphate + H+ | cytoplasm | 2.7.1.1 | COBRAProtein935 [YLR446W] or COBRAProtein302 [HXK1] or COBRAProtein333 [HXK2] | -
hexokinase (D-glucose:ATP) | ATP + D-glucose → ADP + D-glucose 6-phosphate + H+ | cytoplasm | 2.7.1.1, 2.7.1.2 | COBRAProtein935 [YLR446W] or COBRAProtein104 [GLK1] or COBRAProtein302 [HXK1] or COBRAProtein333 [HXK2] | 6394965
hexokinase (D-mannose:ATP) | ATP + D-mannose → ADP + D-mannose 6-phosphate + H+ | cytoplasm | 2.7.1.1 | COBRAProtein935 [YLR446W] or COBRAProtein302 [HXK1] or COBRAProtein333 [HXK2] | -
isocitrate dehydrogenase (NADP+), peroxisomal | isocitrate + NADP(+) → 2-oxoglutarate + CO2 + NADPH | peroxisome | 1.1.1.42 | COBRAProtein717 [IDP3] | 9175438
aspartate transaminase | 2-oxoglutarate + L-aspartate ⇌ L-glutamate + oxaloacetate | peroxisome | 2.6.1.1 | COBRAProtein586 [AAT2] | 9288922
tyrosine transaminase | 3-(4-hydroxyphenyl)pyruvate + L-glutamate → 2-oxoglutarate + L-tyrosine | peroxisome | 2.6.1.1 | COBRAProtein586 [AAT2] | -
L-erythro-4-hydroxyglutamate:2-oxoglutarate aminotransferase | 2-oxoglutarate + erythro-4-hydroxy-L-glutamic acid → 4-hydroxy-2-oxoglutarate + L-glutamate | peroxisome | 2.6.1.1 | COBRAProtein586 [AAT2] | -
citrate synthase, peroxisomal | acetyl-CoA + H2O + oxaloacetate → citrate + CoA + H+ | peroxisome | 2.3.3.16 | COBRAProtein109 [CIT2] | 10587442
malate dehydrogenase, peroxisomal | (S)-malate + NAD ⇌ H+ + NADH + oxaloacetate | peroxisome | 1.1.1.37 | COBRAProtein133 [MDH3] | 9175438
itaconate-CoA ligase (ADP-forming) | ATP + CoA + itaconate ⇌ ADP + itaconyl-CoA + phosphate | mitochondrion | 6.2.1.5 | COBRAProtein372 [LSC2] and COBRAProtein805 [LSC1] | 9874242
L-threonine deaminase | L-threonine → 2-oxobutanoate + ammonium | cytoplasm | 4.3.1.17, 4.3.1.19 | COBRAProtein107 [CHA1] | 1628804
L-threonine deaminase | L-threonine → 2-oxobutanoate + ammonium | mitochondrion | 4.3.1.19 | COBRAProtein276 [ILV1] | 3289762
malate synthase | acetyl-CoA + glyoxylate + H2O → (S)-malate + CoA + H+ | peroxisome | 2.3.3.9 | COBRAProtein727 [MLS1] | 11846793
methylisocitrate lyase | (2S,3R)-3-hydroxybutane-1,2,3-tricarboxylic acid → pyruvate + succinate | mitochondrion | 4.1.3.30 | COBRAProtein883 [ICL2] | 16332871
O-acetylhomoserine (thiol)-lyase | methanethiol + O-acetyl-L-homoserine → acetate + H+ + L-methionine | cytoplasm | 2.5.1.47, 2.5.1.49 | COBRAProtein627 [MET17] | 15042590
O-acetylhomoserine (thiol)-lyase | hydrogen sulfide + O-acetyl-L-homoserine → acetate + H+ + L-homocysteine | cytoplasm | 2.5.1.47, 2.5.1.49 | COBRAProtein627 [MET17] | 15042590
tetrahydrofolate aminomethyltransferase | 5,10-methenyl-THF + H2O → 5-formyltetrahydrofolic acid + H+ | mitochondrion | 1.4.4.2, 1.8.1.4, 2.1.2.10 | COBRAProtein12 [GCV3] and COBRAProtein160 [GCV1] and COBRAProtein290 [LPD1] and COBRAProtein689 [GCV2] | -
formaldehyde dehydrogenase | formaldehyde + glutathione + NAD → H+ + NADH + S-formylglutathione | cytoplasm | 1.1.1.-, 1.1.1.1, 1.1.1.284 | COBRAProtein144 [SFA1] | -
S-formylglutathione hydralase | H2O + S-formylglutathione ⇌ formate + glutathione + H+ | cytoplasm | 3.1.2.12 | COBRAProtein465 [YJL068C] | -
formate dehydrogenase | formate + NAD → CO2 + NADH | cytoplasm | 1.2.1.2 | COBRAProtein840 [FDH1] | -

Genes: COBRAProtein881, COBRAProtein318, COBRAProtein842, COBRAProtein374, COBRAProtein423, COBRAProtein843, COBRAProtein13, COBRAProtein605, COBRAProtein292, COBRAProtein66, COBRAProtein144, COBRAProtein776, COBRAProtein586, COBRAProtein536, COBRAProtein345, COBRAProtein188, COBRAProtein628, COBRAProtein748, COBRAProtein109, COBRAProtein627, COBRAProtein529, COBRAProtein294, COBRAProtein657, COBRAProtein544, COBRAProtein943, COBRAProtein375, COBRAProtein424, COBRAProtein941, COBRAProtein942, COBRAProtein840, COBRAProtein639, COBRAProtein875, COBRAProtein736, COBRAProtein76, COBRAProtein363, COBRAProtein463, COBRAProtein490, COBRAProtein12, COBRAProtein160, COBRAProtein290, COBRAProtein689, COBRAProtein592, COBRAProtein89, COBRAProtein176, COBRAProtein446, COBRAProtein935, COBRAProtein302, COBRAProtein333, COBRAProtein104, COBRAProtein719, COBRAProtein804, COBRAProtein611, COBRAProtein717, COBRAProtein271, COBRAProtein372, COBRAProtein805, COBRAProtein596, COBRAProtein107, COBRAProtein276, COBRAProtein532, COBRAProtein780, COBRAProtein133, COBRAProtein456, COBRAProtein727, COBRAProtein526, COBRAProtein883, COBRAProtein570, COBRAProtein691, COBRAProtein370, COBRAProtein377, COBRAProtein425, COBRAProtein275, COBRAProtein437, COBRAProtein111, COBRAProtein547, COBRAProtein279, COBRAProtein388, COBRAProtein28, COBRAProtein771, COBRAProtein368, COBRAProtein814, COBRAProtein82, COBRAProtein311, COBRAProtein83, COBRAProtein285, COBRAProtein364, COBRAProtein722, COBRAProtein11, COBRAProtein834, COBRAProtein794, COBRAProtein472, COBRAProtein465, COBRAProtein179, COBRAProtein462, COBRAProtein541, COBRAProtein576, COBRAProtein543, COBRAProtein635, COBRAProtein61, COBRAProtein894, COBRAProtein167, COBRAProtein560, COBRAProtein131